maltose degradation in Blautia producta
Subsystem of YL58 (AGStecher/OMM12-Resource), a genome-scale metabolic model of Blautia producta. It holds 4 reactions and 1 gene.

- Phosphate + Maltose -> D-Glucose + beta-D-Glucose 1-phosphate in the cytosol. Maltose:phosphate 1-beta-D-glucosyltransferase (EC 2.4.1.8), encoded by QQQ95359_1.
- beta-D-Glucose 1-phosphate <-> beta-D-Glucose 6-phosphate in the cytosol. beta-D-Glucose 1-phosphate 1,6-phosphomutase (EC 5.4.2.6), no gene assigned.
- Phosphate + beta-Maltose -> beta-D-Glucose 1-phosphate + ALPHA-D-GLUCOSE in the cytosol. Maltose:phosphate 1-beta-D-glucosyltransferase (EC 2.4.1.8), encoded by QQQ95359_1.
- Phosphate + Maltose -> beta-D-Glucose 1-phosphate + ALPHA-D-GLUCOSE in the cytosol. Maltose:phosphate 1-beta-D-glucosyltransferase (EC 2.4.1.8), encoded by QQQ95359_1.